# Cardiolipin Biosynthesis CL(18:2(9Z,12Z)/18:2(9Z,12Z)/20:1(13Z)/22:0) (SMP0081933, PW082949)

Organism: Arabidopsis thaliana
Category: Metabolite Pathway / Metabolic

## Reactions and transport
1. NADH + Dihydroxyacetone phosphate + Hydrogen Ion => NAD + Glycerol 3-phosphate; catalyst: Glycerol-3-phosphate dehydrogenase [NAD(+)], chloroplastic (DHAPRD)
2. Linoleoyl-CoA + Glycerol 3-phosphate => Coenzyme A + LPA(18:2(9Z,12Z)/0:0); catalyst: glycerol-3-phosphate acyltransferase 1 (GPAT1)
3. Linoleoyl-CoA + LPA(18:2(9Z,12Z)/0:0) => Coenzyme A + PA(18:2(9Z,12Z)/18:2(9Z,12Z)); catalyst: 1-acyl-sn-glycerol-3-phosphate acyltransferase 3 (LPAT3)
4. Transport: PA(18:2(9Z,12Z)/18:2(9Z,12Z)) [Mitochondrial Outer Membrane] => PA(18:2(9Z,12Z)/18:2(9Z,12Z)) [Mitochondrial Inner Membrane]
5. Cytidine triphosphate + PA(18:2(9Z,12Z)/18:2(9Z,12Z)) => CDP-DG(18:2(9Z,12Z)/18:2(9Z,12Z)) + Pyrophosphate; catalyst: Phosphatidate cytidylyltransferase 1 (CDS1); EC 2.7.7.41
6. CDP-DG(18:2(9Z,12Z)/18:2(9Z,12Z)) + Glycerol 3-phosphate => Cytidine monophosphate + PGP(18:2(9Z,12Z)/18:2(9Z,12Z)); catalyst: CDP-diacylglycerol--glycerol-3-phosphate 3-phosphatidyltransferase 1, chloroplastic (PGP1); EC 2.7.8.5
7. Water + PGP(18:2(9Z,12Z)/18:2(9Z,12Z)) => Phosphate + PG(18:2(9Z,12Z)/18:2(9Z,12Z)); catalyst: Putative dual specificity protein phosphatase DSP8 (AT2G35680)
8. CDP-DG(20:1(13Z)/22:0) + PG(18:2(9Z,12Z)/18:2(9Z,12Z)) => Cytidine monophosphate + CL(18:2(9Z,12Z)/18:2(9Z,12Z)/20:1(13Z)/22:0); catalyst: Cardiolipin synthase (CMP-forming), mitochondrial (CLS)

## Linked pathways
Glycolysis via Dihydroxyacetone phosphate

## Proteins
Cardiolipin synthase (CMP-forming), mitochondrial (CLS, Q93YW7); Phosphatidate cytidylyltransferase 1 (CDS1, O04928); 1-acyl-sn-glycerol-3-phosphate acyltransferase 3 (LPAT3, Q9SYC8); Putative dual specificity protein phosphatase DSP8 (AT2G35680, Q9ZQP1); glycerol-3-phosphate acyltransferase 1 (GPAT1, Q9SHJ5); CDP-diacylglycerol--glycerol-3-phosphate 3-phosphatidyltransferase 1, chloroplastic (PGP1, O80952); Glycerol-3-phosphate dehydrogenase [NAD(+)] 1, chloroplastic (DHAPRD, Q9SCX9)

## Metabolites
CDP-DG(18:2(9Z,12Z)/18:2(9Z,12Z)); CDP-DG(20:1(13Z)/22:0); CL(18:2(9Z,12Z)/18:2(9Z,12Z)/20:1(13Z)/22:0); Coenzyme A; Cytidine monophosphate; Cytidine triphosphate; Dihydroxyacetone phosphate; Glycerol 3-phosphate; Hydrogen Ion; LPA(18:2(9Z,12Z)/0:0); Linoleoyl-CoA; NAD; NADH; PA(18:2(9Z,12Z)/18:2(9Z,12Z)); PG(18:2(9Z,12Z)/18:2(9Z,12Z)); PGP(18:2(9Z,12Z)/18:2(9Z,12Z)); Phosphate; Pyrophosphate; Water

## Description
Cardiolipin (CL) is an important component of the inner mitochondrial membrane, and it is essential for the optimal function of numerous enzymes that are involved in mitochondrial energy metabolism (Wikipedia). Cardiolipin biosynthesis occurs mainly in the mitochondria. All membrane-localized enzymes are coloured dark green in the image. First, dihydroxyacetone phosphate (or glycerone phosphate) from glycolysis is used by the chloroplastic enzyme glycerol-3-phosphate dehydrogenase [NAD(+)] to synthesize sn-glycerol 3-phosphate. Second, the mitochondrial enzyme glycerol-3-phosphate acyltransferase esterifies an acyl-group to the sn-1 position of sn-glycerol 3-phosphate to form 1-acyl-sn-glycerol 3-phosphate (lysophosphatidic acid or LPA). Third, the enzyme 1-acyl-sn-glycerol-3-phosphate acyltransferase converts LPA into phosphatidic acid (PA or 1,2-diacyl-sn-glycerol 3-phosphate) by esterifying an acyl-group to the sn-2 position of the glycerol backbone. PA is then transferred to the inner mitochondrial membrane to continue cardiolipin synthesis. Fourth, magnesium-dependent phosphatidate cytidylyltransferase catalyzes the conversion of PA into CDP-diacylglycerol. Fifth, CDP-diacylglycerol--glycerol-3-phosphate 3-phosphatidyltransferase synthesizes phosphatidylglycerophosphate (PGP). Sixth, phosphatidylglycerophosphatase and protein-tyrosine phosphatase dephosphorylates PGP to form phosphatidylglycerol (PG). Last, cardiolipin synthase catalyzes the synthesis of cardiolipin by transferring a phosphatidyl group from a second CDP-diacylglycerol to PG. It requires a divalent metal cation cofactor.

## References
PMID 22409430, PMID 22303259, PMID 9628582, PMID 27862469, PMID 14593172, PMID 12897259, PMID 11130712, PMID 14993207, PMID 9085581, PMID 12068104, PMID 10617197